Path2Models BMID000000141007: Chloroalkane and chloroalkene degradation
Organism: Bradyrhizobium sp. (strain ORS278)
12 reactions and 50 genes.
The model assigns no subsystems; reactions are grouped by the KEGG pathway of their KEGG reaction, so a group may be only a fragment of its pathway. Arrows are two-way because the pipeline did not curate directions.

reaction | equation | compartment | EC | gene rule | PMID
Chloroacetic acid halidohydrolase | H(+) + glycolate + Cl(-) <-> chloroacetate + H2O | intracellular | 3.8.1.10, 3.8.1.2, 3.8.1.3, 3.8.1.9 | BRADO6083 or BRADO1532 or BRADO3574 | -
Chloroacetaldehyde:NAD+ oxidoreductase | 2 H(+) + NADH(2-) + chloroacetate <-> chloroacetaldehyde + H2O + NAD(+) | intracellular | 1.2.1.-, 1.2.1.3 | BRADO1387 or BRADO1563 or BRADO2102 or BRADO2486 or BRADO5849 | -
2-chloroethanol:cytochrome c oxidoreductase | 2 H(+) + chloroacetaldehyde + 2 ferrocytochrome c <-> 2 ferricytochrome c + 2-chloroethanol | intracellular | 1.1.2.8 | BRADO5480 | -
2-chloroethanol:cytochrome c oxidoreductase | 2 H(+) + 2 a reduced cytochrome cL + chloroacetaldehyde <-> 2-chloroethanol + 2 Cytochrome cL | intracellular | 1.1.2.7 | BRADO5480 | -
R05351 | H(+) + NADH(2-) + acetyl-CoA(4-) <-> CoA + oxirane + NAD(+) | intracellular | 1.1.1.- | BRADO0018 or BRADO0068 or BRADO0124 or BRADO0329 or BRADO0705 or BRADO0841 or BRADO0889 or BRADO2339 or BRADO2395 or BRADO2570 or BRADO2583 or BRADO3276 or BRADO3440 or BRADO4001 or BRADO4242 or BRADO5148 or BRADO5450 or BRADO6153 or BRADO6191 or BRADO6558 or BRADO6787 or BRADO7085 | -
trans-3-Chloro-2-propene-1-ol:NAD+ oxidoreductase | H(+) + NADH(2-) + trans-3-Chloroallyl aldehyde <-> 3-chloroprop-2-en-1-ol + NAD(+) | intracellular | 1.1.1.1 | BRADO0250 or BRADO0921 or BRADO2457 or BRADO2866 or BRADO3321 or BRADO4151 or BRADO4353 or BRADO5308 or BRADO5486 or BRADO6611 | -
cis-3-chloro-2-propene-1-ol:NAD+ oxidoreductase | H(+) + NADH(2-) + cis-3-Chloroallyl aldehyde <-> cis-3-chloroprop-2-en-1-ol + NAD(+) | intracellular | 1.1.1.1 | BRADO0250 or BRADO0921 or BRADO2457 or BRADO2866 or BRADO3321 or BRADO4151 or BRADO4353 or BRADO5308 or BRADO5486 or BRADO6611 | -
toluene dioxygenase | 4 H(+) + 3 Cl(-) + glyoxylate + NAD(+) <-> H(+) + NADH(2-) + trichloroethene + H2O + dioxygen | intracellular | 1.14.12.11 | BRADO2481 or BRADO2491 or BRADO3963 or BRADO4349 | -
toluene dioxygenase | 5 H(+) + 2 formate + 3 Cl(-) + NAD(+) <-> H(+) + NADH(2-) + trichloroethene + 2 H2O + dioxygen | intracellular | 1.14.12.11 | BRADO2481 or BRADO2491 or BRADO3963 or BRADO4349 | -
reduced ferredoxin:acetylene oxidoreductase (ATP-hydrolysing) | 2 H(+) + reduced ferredoxin + H2O + ATP + acetylene <-> oxidized ferredoxin + ADP + phosphate + ethene | intracellular | 1.18.6.1 | BRADO5388 or BRADO5394 or BRADO5438 or BRADO5439 or BRADO5440 | -
R05237 | H2O + trans-3-Chloroallyl aldehyde <-> 2 H(+) + 3-chloroacrylate | intracellular | 1.2.1.3 | BRADO1387 or BRADO1563 or BRADO2102 or BRADO2486 or BRADO5849 | -
R05238 | H2O + cis-3-Chloroallyl aldehyde <-> 2 H(+) + cis-3-Chloroacrylic acid | intracellular | 1.2.1.3 | BRADO1387 or BRADO1563 or BRADO2102 or BRADO2486 or BRADO5849 | -